Pathway: Caprolactam degradation - Xanthomonas citri pv. fuscans
KEGG pathway xfu00930
Organism: Xanthomonas citri pv. fuscans (Prokaryotes > Bacteria > other Gammaproteobacteria > Xanthomonas)
Derived from the reference map by orthology, which does not show that the pathway is active here.
Class: Metabolism > Xenobiotics biodegradation and metabolism

Reactions:
* epsilon-Caprolactone => 6-Hydroxyhexanoic acid. epsilon-Caprolactone + H2O <=> 6-Hydroxyhexanoic acid (R03751, EC 3.1.1.17). Catalysed by gluconolactonase: XFF4834R_chr05430, XFF4834R_chr41210.
* 5-Carboxy-2-pentenoyl-CoA => (3S)-3-Hydroxyadipyl-CoA. 5-Carboxy-2-pentenoyl-CoA + H2O <=> (3S)-3-Hydroxyadipyl-CoA (R06942, EC 4.2.1.17). Catalysed by 3-hydroxyacyl-CoA dehydrogenase / enoyl-CoA hydratase / 3-hydroxybutyryl-CoA epimerase: fadJ (XFF4834R_chr31830).
* (3S)-3-Hydroxyadipyl-CoA => 3-Oxoadipyl-CoA. (3S)-3-Hydroxyadipyl-CoA + NAD+ <=> 3-Oxoadipyl-CoA + NADH + H+ (R06941, EC 1.1.1.35). Catalysed by 3-hydroxyacyl-CoA dehydrogenase / enoyl-CoA hydratase / 3-hydroxybutyryl-CoA epimerase: fadJ.
